Squalene and cholesterol synthesis in Streptococcus agalactiae STIR CD 24
Subsystem of AGORA2 Streptococcus agalactiae STIR CD 24, a genome-scale metabolic model of Streptococcus agalactiae STIR CD 24, version 2.01. It holds 7 reactions and 14 genes.

1. (2E,6E)-farnesyl-diphosphate diphosphate-lyase(alpha-farnesene-forming) (FDPDPL)
   Farnesyl diphosphate ⇌ alpha-Farnesene + Diphosphate  (cytosol)
   Genes: SAG0128_RS113425 or WP_001269902.1

2. Hydroxymethylglutaryl CoA reductase (ir) (HMGCOARxi), EC 1.1.1.88
   2 proton + Hydroxymethylglutaryl-CoA + 2 Nicotinamide adenine dinucleotide - reduced → Coenzyme A + (R)-mevalonate + 2 Nicotinamide adenine dinucleotide  (cytosol)
   Genes: SAG0128_RS113730
   MetaNetX MNXR14942

3. Mevalonate Kinase (ATP) Cytosol (MEVK1c)
   ATP + (R)-mevalonate → (R)-5-phosphonatomevalonate(3-) + ADP + proton  (cytosol)
   Genes: (SAG0128_RS113685 or WP_000659719.1) or (WP_000164273.1 or SAG0128_RS117825)
   MetaNetX MNXR3507

4. Phosphomevalonate Kinase, Cytosol (PMEVKc)
   (R)-5-phosphonatomevalonate(3-) + ATP → (R)-5-Diphosphomevalonate + ADP  (cytosol)
   Genes: WP_000241520.1 or SAG0128_RS113695
   MetaNetX MNXR69766

5. Diphosphomevalonate Decarboxylase, Cytosol (DPMVDc)
   (R)-5-Diphosphomevalonate + ATP → ADP + Carbon dioxide + Isopentenyl diphosphate + hydrogenphosphate  (cytosol)
   Genes: WP_000348826.1 or SAG0128_RS113690
   MetaNetX MNXR68753

6. Isopentenyl-Diphosphate D-Isomerase (IPDDI), EC 5.3.3.2
   Isopentenyl diphosphate ⇌ Dimethylallyl diphosphate  (cytosol)
   Genes: SAG0128_RS113700
   Rhea 23287; KEGG R01123; MetaNetX MNXR100796

7. Hydroxymethylglutaryl CoA synthase (HMGCOAS), EC 2.3.3.10
   Coenzyme A + proton + Hydroxymethylglutaryl-CoA ⇌ Acetoacetyl-CoA + Acetyl-CoA + Water  (cytosol)
   Genes: SAG0128_RS113735 or WP_001244949.1
   MetaNetX MNXR100660